Pseudomonas_aeruginosa_W70332_SEED_model (liaochen1988/Source_code_for_Pseudomonas_Metabolomics_Paper): Pentose and glucuronate interconversions
Organism: Pseudomonas aeruginosa
7 reactions and 13 genes.
The model file names no subsystems; reactions are grouped by the subsystem or pathway that their identifiers have in BiGG, VMH, KEGG or MetaCyc, so a group may be only a fragment of its pathway.

1. L Arabinose aldose ketose isomerase (rxn01292_c0), EC 5.3.1.4
   L-Arabinose <=> L-Ribulose  (cytosol_0)
   Genes: fig|287.6630.peg.3128 or fig|287.6630.peg.6220 or fig|287.6630.peg.2856 or fig|287.6630.peg.1473

2. D xylose aldose ketose isomerase (rxn01044_c0), EC 5.3.1.5
   Xylose <=> D-Lyxulose  (cytosol_0)
   Genes: fig|287.6630.peg.5465

3. ATP:D-xylulose 5-phosphotransferase (rxn01199_c0), EC 2.7.1.17
   ATP + D-Lyxulose <=> ADP + H+ + D-Xylulose5-phosphate  (cytosol_0)
   Genes: fig|287.6630.peg.3011

4. UTP:alpha-D-glucose-1-phosphate uridylyltransferase (rxn00213_c0), EC 2.7.7.9
   UTP + Glucose-1-phosphate <=> PPi + UDP-glucose  (cytosol_0)
   Genes: fig|287.6630.peg.3435

5. UDP glucose NAD 6 oxidoreductase (rxn00211_c0), EC 1.1.1.22
   H2O + 2 NAD + UDP-glucose <=> 2 NADH + 3 H+ + UDPglucuronate  (cytosol_0)
   Genes: fig|287.6630.peg.3436 or fig|287.6630.peg.1465

6. L-ribulose-5-phosphate 3-epimerase (rxn02321_c0), EC 5.-.-.-, 5.1.3.1, 5.1.3.22
   L-ribulose-5-phosphate <=> L-Xylulose 5-phosphate  (cytosol_0)
   Genes: fig|287.6630.peg.1834 or fig|287.6630.peg.6188

7. L xylulose 1 phosphate glycolaldehyde lyase glycerone phosphate forming (rxn01308_c0), EC 4.1.2.19
   L-Xylulose 1-phosphate <=> Glycerone-phosphate + Glycolaldehyde  (cytosol_0)
   Genes: fig|287.6630.peg.1408 or fig|287.6630.peg.2659

Genes: fig|287.6630.peg.3436, fig|287.6630.peg.1465, fig|287.6630.peg.3011, fig|287.6630.peg.3128, fig|287.6630.peg.6220, fig|287.6630.peg.2856, fig|287.6630.peg.1473, fig|287.6630.peg.5465, fig|287.6630.peg.3435, fig|287.6630.peg.1834, fig|287.6630.peg.6188, fig|287.6630.peg.1408, fig|287.6630.peg.2659